One subsystem of SRR9219833.asm1 (Gibbons-Lab/2021_microbiome_course_data), a genome-scale metabolic model of an organism or community that the file does not name: 4 reactions and 3 genes.
The model file names no subsystems; reactions are grouped by the subsystem or pathway that their identifiers have in BiGG, VMH, KEGG or MetaCyc, so a group may be only a fragment of its pathway.

1. Dehydroglycine Hydratase
   Dehydroglycine + H2O + H+ => Glyoxylate + Ammonium  (cytosol)
   Genes: none (spontaneous)

2. Glyoxalate carboligase, EC 4.1.1.47
   2 Glyoxylate + H+ => 2-Hydroxy-3-oxopropanoate + CO2  (cytosol)
   Genes: k141_43_69
   Rhea 10136, 10137; KEGG R00013; MetaNetX MNXR100303

3. Glycolate dehydrogenase (NADP), EC 1.1.1.79
   Glyoxylate + H+ + NADPH => Glycolate + NADP+  (cytosol)
   Genes: k141_39_346
   Rhea 10992, 10993; KEGG R00465; MetaNetX MNXR100332

4. Glycerate kinase, EC 2.7.1.31
   ATP + (R)-Glycerate => 3-Phospho-D-glycerate + ADP + H+  (cytosol)
   Genes: k141_37_36
   Rhea 23516, 23517; KEGG R01514; MetaNetX MNXR100328

Subsystem: Glyoxylate Metabolism